Glucocorticoid biosynthesis in Homo sapiens
Subsystem of Generic genome-scale metabolic model of Homo sapiens (QuantitativeBiology/ai-hackathon-humangem), a genome-scale metabolic model of Homo sapiens. It holds 11 reactions and 8 genes.

- NAD+ + pregnenolone → H+ + NADH + pregn-5-ene-3,20-dione in the cytosol. Pregnenolone:NAD+ 3-oxidoreductase (EC 1.1.1.145), encoded by HSD3B1 or HSD3B2. PMID 2243100, 2770297, 1944309, 12832414.
- pregn-5-ene-3,20-dione → progesterone in the cytosol. steroid Delta-isomerase (pregn-5-ene-3,20-dione) (EC 5.3.3.1), encoded by HSD3B1 or HSD3B2. PMID 2243100, 2770297, 1944309, 12832414.
- H+ + NADPH + O2 + progesterone → 17alpha-hydroxyprogesterone + H2O + NADP+ in the cytosol. cytochrome P450 (progesterone) (EC 1.14.14.19), encoded by CYP17A1. PMID 10406467.
- 17alpha-hydroxyprogesterone + NADPH + O2 → 4-androstene-3,17-dione + acetate + H2O + NADP+ in the cytosol. cytochrome P450 (17alpha-hydroxyprogesterone) (EC 1.14.99.-), encoded by CYP17A1. PMID 7578007, 10049998, 10049998, 7578007.
- 17alpha-hydroxyprogesterone + H+ + NADPH + O2 → 11-deoxycortisol + H2O + NADP+ in the cytosol. cytochrome P450 (17alpha-hydroxyprogesterone) (EC 1.14.14.16), encoded by CYP21A2. PMID 3487786, 3038528.
- 17alpha-hydroxyprogesterone + NADPH + O2 ⇌ 4-androstene-3,17-dione + acetate + H2O + NADP+ in the endoplasmic reticulum. cytochrome P450 (17alpha-hydroxyprogesterone) (EC 1.14.99.-), encoded by CYP17A1. PMID 7578007, 10049998, 10049998, 7578007.
- 11-deoxycortisol + H+ + NADPH + O2 → cortisol + H2O + NADP+ in the mitochondria. steroid,reduced ferredoxin:oxygen oxidoreductase (11-hydroxylating) (EC 1.14.15.4), encoded by CYP11B1 or CYP11B2. PMID 2592361, 1741400, 9536209.
- cortisol + H+ + 2 NADPH + O2 → 11beta-hydroxyandrost-4-ene-3,17-dione + acetate + 2 H2O + 2 NADP+ in the mitochondria. steroid 11beta-monooxygenase (cortisol) (EC 1.14.15.4, 1.14.99.-), encoded by CYP17A1 or CYP11B1 or CYP11B2. PMID 10049998.
- cortisol + NADP+ → cortisone + H+ + NADPH in the cytosol. Cortisol:NADP+ 11-oxidoreductase (EC 1.1.1.146), encoded by HSD11B1. PMID 1885595.
- cortisol + H+ + 2 NADPH + O2 → 11beta-hydroxyandrost-4-ene-3,17-dione + acetate + 2 H2O + 2 NADP+ in the cytosol. steroid 11beta-monooxygenase (cortisol) (EC 1.14.15.4, 1.14.14.19), encoded by CYP17A1 or CYP11B1 or CYP11B2 or BCO2. PMID 10049998.
- cortisol + H+ + 2 NADPH + O2 → 11beta-hydroxyandrost-4-ene-3,17-dione + acetate + 2 H2O + 2 NADP+ in the endoplasmic reticulum. steroid 11beta-monooxygenase (cortisol) (EC 1.14.15.4, 1.14.99.-), encoded by CYP17A1 or CYP11B1 or CYP11B2. PMID 10049998.

Genes: HSD3B1, HSD3B2, CYP17A1, CYP21A2, CYP11B1, CYP11B2, HSD11B1, BCO2